One subsystem of AGORA2 Acinetobacter baumannii AB 2007 16 27 01, a genome-scale metabolic model of Acinetobacter baumannii AB 2007 16 27 01, version 2.01: 13 reactions and 14 genes.

- D-ribulose 5-phosphate(2-) => 3,4-dihydroxy-2-butanone 4-phosphate + Formate + proton in the cytosol. 3,4-Dihydroxy-2-butanone-4-phosphate synthase (EC 4.1.99.12), encoded by 1221254.3."2374_6.peg or 1221254.3.3402_6".peg. MetaNetX MNXR26412.
- 4-(1-D-Ribitylamino)-5-aminouracil + 3,4-dihydroxy-2-butanone 4-phosphate => 6,7-Dimethyl-8-(1-D-ribityl)lumazine + 2 Water + hydrogenphosphate in the cytosol. riboflavin synthase (EC 2.5.1.9), encoded by 1221254.3.3403_8.peg. MetaNetX MNXR82301.
- 2 6,7-Dimethyl-8-(1-D-ribityl)lumazine => 4-(1-D-Ribitylamino)-5-aminouracil + Riboflavin in the cytosol. riboflavin synthase (EC 2.5.1.9), encoded by 1221254.3.3743_10.peg. MetaNetX MNXR84099.
- ATP + Riboflavin => ADP + FMN + proton in the cytosol. Riboflavin Kinase (EC 2.7.1.26), encoded by 1221254.3.474_17_19.peg. KEGG R00549; MetaNetX MNXR103429.
- ATP + FMN + proton => Flavin adenine dinucleotide oxidized + Diphosphate in the cytosol. FMN Adenylyltransferase (EC 2.7.7.2), encoded by 1221254.3.474_17_19.peg. Rhea 17240; KEGG R00161; MetaNetX MNXR95501.
- FMN + proton + Nicotinamide adenine dinucleotide - reduced => Reduced FMN + Nicotinamide adenine dinucleotide in the cytosol. FMN reductase (EC 1.5.1.29), encoded by B750_RS0116990. MetaNetX MNXR69003.
- 2,5-Diamino-6-(ribosylamino)-4-(3H)-pyrimidinone 5-phosphate + Water + proton => 5-Amino-6-(5-phosphoribosylamino)uracil + Ammonium in the cytosol. diaminohydroxyphosphoribosylaminopryrimidine deaminase (25drapp) (EC 3.5.4.26), encoded by 1221254.3.3745_2_5.peg.
- 5-Amino-6-(5-phosphoribosylamino)uracil + proton + Nicotinamide adenine dinucleotide phosphate - reduced => 5-Amino-6-(5-phosphoribitylamino)uracil + Nicotinamide adenine dinucleotide phosphate in the cytosol. 5-amino-6-(5-phosphoribosylamino)uracil reductase (EC 1.1.1.193), encoded by 1221254.3.3745_2_5.peg. MetaNetX MNXR745.
- 5-Amino-6-(5-phosphoribitylamino)uracil + Water => 4-(1-D-Ribitylamino)-5-aminouracil + hydrogenphosphate in the cytosol. pyrimidine phosphatase (EC 3.1.3.-), no gene assigned. MetaNetX MNXR4352.
- GTP + 3 Water => 2,5-Diamino-6-hydroxy-4-(5-phosphoribosylamino)-pyrimidine + Formate + 2 proton + Diphosphate in the cytosol. GTP cyclohydrolase II (EC 3.5.4.25), encoded by 1221254.3."1220.peg or 1221254.3.3402_6.peg or 1221254.3.655".peg. MetaNetX MNXR2835.
- 2,5-Diamino-6-hydroxy-4-(5-phosphoribosylamino)-pyrimidine + Water + proton => 5-Amino-6-(5-phosphoribosylamino)uracil + Ammonium in the cytosol. diaminohydroxyphosphoribosylaminopyrimidine deaminase (EC 3.5.4.26), encoded by B750_RS0119230 and B750_RS0119230. MetaNetX MNXR82287.
- ATP + GTP => AMP + Guanosine 3-diphosphate 5-triphosphate + proton in the cytosol. GTP diphosphokinase (EC 2.7.6.5), encoded by B750_RS0103220 or B750_RS0116300. MetaNetX MNXR69192.
- Water + NMN => hydrogenphosphate + N-Ribosylnicotinamide in the cytosol. 5-Nucleotidase (dTMP) (EC 3.1.3.35, 3.1.3.5, 3.1.3.89), encoded by B750_RS0104310. MetaNetX MNXR15016.

Subsystem: Vitamin B2 metabolism